One subsystem of bin7.fa_assembly.RAST.mdl (vicru93/Community-scale-metabolic-modelling-in-AD), a genome-scale metabolic model of an organism or community that the file does not name: 13 reactions and 17 genes.
The model file names no subsystems; reactions are grouped by the subsystem or pathway that their identifiers have in BiGG, VMH, KEGG or MetaCyc, so a group may be only a fragment of its pathway.

1. 5-Amino-2-oxopentanoate:2-oxoglutarate aminotransferase, EC 2.6.1.9
   2-Oxoglutarate + L-histidinol-phosphate <-> L-Glutamate + imidazole acetol-phosphate  (cytosol)
   Genes: bin7.fa_assembly.RAST.CDS.2133_mRNA and bin7.fa_assembly.RAST.CDS.2133

2. 5-Formiminotetrahydrofolate:L-glutamate N-formiminotransferase, EC 2.1.2.5
   L-Glutamate + 5-Formiminotetrahydrofolate <-> Tetrahydrofolate + N-Formimino-L-glutamate  (cytosol)
   Genes: bin7.fa_assembly.RAST.CDS.726 or bin7.fa_assembly.RAST.CDS.726

3. 4-imidazolone-5-propanoate amidohydrolase, EC 3.5.2.7
   H2O + H+ + 4-Imidazolone-5-propanoate -> N-Formimino-L-glutamate  (cytosol)
   Genes: bin7.fa_assembly.RAST.CDS.725_mRNA and bin7.fa_assembly.RAST.CDS.725

4. Imidazole acetaldehyde:NAD+ oxidoreductase, EC 1.2.1.3
   H2O + NAD + Imidazole acetaldehyde -> NADH + 2 H+ + 4-Imidazoleacetate  (cytosol)
   Genes: bin7.fa_assembly.RAST.CDS.261 and bin7.fa_assembly.RAST.CDS.261_mRNA

5. 1-(5-phospho-D-ribosyl)-ATP:diphosphate phospho-alpha-D-ribosyl-transferase, EC 2.4.2.17
   ATP + PRPP -> Phosphoribosyl-ATP + PPi + H+  (cytosol)

6. Phosphoribosyl-ATP pyrophosphohydrolase, EC 3.6.1.31
   H2O + Phosphoribosyl-ATP -> PPi + 2 H+ + Phosphoribosyl-AMP  (cytosol)

7. 1-(5-phospho-D-ribosyl)-AMP 1,6-hydrolase, EC 3.5.4.19
   H2O + Phosphoribosyl-AMP <-> phosphoribosylformiminoaicar-phosphate  (cytosol)
   Genes: bin7.fa_assembly.RAST.CDS.1544 and bin7.fa_assembly.RAST.CDS.1544_mRNA

8. N-(5'-Phospho-D-ribosylformimino)-5-amino-1- (5''-phospho-D-ribosyl)-4-imidazolecarboxamide ketol-isomerase, EC 5.3.1.16
   H+ + phosphoribosylformiminoaicar-phosphate -> phosphoribulosylformimino-AICAR-phosphate  (cytosol)

9. Imidazole-glycerol-3-phosphate synthase, EC 2.4.2.-, 4.1.3.-, 4.3.2.10
   L-Glutamine + phosphoribulosylformimino-AICAR-phosphate -> L-Glutamate + 2 H+ + D-erythro-imidazol-glycerol-phosphate + AICAR  (cytosol)
   Genes: bin7.fa_assembly.RAST.CDS.2188_mRNA and bin7.fa_assembly.RAST.CDS.2187_mRNA and bin7.fa_assembly.RAST.CDS.2188 and bin7.fa_assembly.RAST.CDS.2187

10. D-erythro-1-(Imidazol-4-yl)glycerol 3-phosphate hydro-lyase, EC 4.2.1.19
   D-erythro-imidazol-glycerol-phosphate -> H2O + imidazole acetol-phosphate  (cytosol)

11. L-Histidinol-phosphate phosphohydrolase, EC 3.1.3.15
   H2O + L-histidinol-phosphate -> Phosphate + L-Histidinol  (cytosol)

12. L-Histidinol:NAD+ oxidoreductase, EC 1.1.1.23
   NAD + L-Histidinol <-> NADH + H+ + L-Histidinal  (cytosol)
   Genes: bin7.fa_assembly.RAST.CDS.2387 and bin7.fa_assembly.RAST.CDS.2387_mRNA and bin7.fa_assembly.RAST.CDS.1917_mRNA and bin7.fa_assembly.RAST.CDS.1917

13. L-Histidinal:NAD+ oxidoreductase, EC 1.1.1.23
   H2O + NAD + L-Histidinal -> NADH + 2 H+ + L-Histidine  (cytosol)
   Genes: bin7.fa_assembly.RAST.CDS.2387 and bin7.fa_assembly.RAST.CDS.2387_mRNA and bin7.fa_assembly.RAST.CDS.1917_mRNA and bin7.fa_assembly.RAST.CDS.1917

Genes: bin7.fa_assembly.RAST.CDS.2133_mRNA, bin7.fa_assembly.RAST.CDS.2133, bin7.fa_assembly.RAST.CDS.2387, bin7.fa_assembly.RAST.CDS.2387_mRNA, bin7.fa_assembly.RAST.CDS.1917_mRNA, bin7.fa_assembly.RAST.CDS.1917, bin7.fa_assembly.RAST.CDS.1544, bin7.fa_assembly.RAST.CDS.1544_mRNA, bin7.fa_assembly.RAST.CDS.725_mRNA, bin7.fa_assembly.RAST.CDS.725, bin7.fa_assembly.RAST.CDS.2188_mRNA, bin7.fa_assembly.RAST.CDS.2187_mRNA, bin7.fa_assembly.RAST.CDS.2188, bin7.fa_assembly.RAST.CDS.2187, bin7.fa_assembly.RAST.CDS.261, bin7.fa_assembly.RAST.CDS.261_mRNA, bin7.fa_assembly.RAST.CDS.726

Subsystem: Histidine metabolism